Reactions with no subsystem in Saccharomyces cerevisiae S288C (part 3 of 5)
Subsystem of ecYeast7 (DD-DeCaF/model), a genome-scale metabolic model of Saccharomyces cerevisiae S288C. It holds 1615 reactions and 10 genes.

616. isa MIPC (r_1520)
   mannosylinositol phosphorylceramide B' (C26) -> mannosylinositol phosphorylceramide  (endoplasmic reticulum)

617. isa MIPC (r_1521)
   mannosylinositol phosphorylceramide C (C24) -> 0.964286 mannosylinositol phosphorylceramide  (endoplasmic reticulum)

618. isa MIPC (r_1522)
   mannosylinositol phosphorylceramide C (C26) -> mannosylinositol phosphorylceramide  (endoplasmic reticulum)

619. isa MIPC (r_1523)
   mannosylinositol phosphorylceramide A (C24) -> 0.964286 mannosylinositol phosphorylceramide  (endoplasmic reticulum)

620. isa MIPC (r_1524)
   mannosylinositol phosphorylceramide A (C26) -> mannosylinositol phosphorylceramide  (endoplasmic reticulum)

621. isa MIPC (r_1525)
   mannosylinositol phosphorylceramide B (C24) -> 0.964286 mannosylinositol phosphorylceramide  (endoplasmic reticulum)

622. isa MIPC (r_1526)
   mannosylinositol phosphorylceramide B (C26) -> mannosylinositol phosphorylceramide  (endoplasmic reticulum)

623. isa MIPC (r_1527)
   mannosylinositol phosphorylceramide D (C24) -> 0.964286 mannosylinositol phosphorylceramide  (endoplasmic reticulum)

624. isa MIPC (r_1528)
   mannosylinositol phosphorylceramide D (C26) -> mannosylinositol phosphorylceramide  (endoplasmic reticulum)

625. isa MIPC (r_1529)
   mannosylinositol phosphorylceramide B' (C24) -> 0.964286 mannosylinositol phosphorylceramide  (mitochondrion)

626. isa complex sphingolipid (r_1361)
   mannosylinositol phosphorylceramide -> 0.903226 complex sphingolipid  (mitochondrion)

627. isa MIPC (r_1530)
   mannosylinositol phosphorylceramide B' (C26) -> mannosylinositol phosphorylceramide  (mitochondrion)

628. isa MIPC (r_1531)
   mannosylinositol phosphorylceramide C (C24) -> 0.964286 mannosylinositol phosphorylceramide  (mitochondrion)

629. isa MIPC (r_1532)
   mannosylinositol phosphorylceramide C (C26) -> mannosylinositol phosphorylceramide  (mitochondrion)

630. isa MIPC (r_1533)
   mannosylinositol phosphorylceramide A (C24) -> 0.964286 mannosylinositol phosphorylceramide  (mitochondrion)

631. isa MIPC (r_1534)
   mannosylinositol phosphorylceramide A (C26) -> mannosylinositol phosphorylceramide  (mitochondrion)

632. isa MIPC (r_1535)
   mannosylinositol phosphorylceramide B (C24) -> 0.964286 mannosylinositol phosphorylceramide  (mitochondrion)

633. isa MIPC (r_1536)
   mannosylinositol phosphorylceramide B (C26) -> mannosylinositol phosphorylceramide  (mitochondrion)

634. isa MIPC (r_1537)
   mannosylinositol phosphorylceramide D (C24) -> 0.964286 mannosylinositol phosphorylceramide  (mitochondrion)

635. isa MIPC (r_1538)
   mannosylinositol phosphorylceramide D (C26) -> mannosylinositol phosphorylceramide  (mitochondrion)

636. isa ergosterol ester for ergosteryl palmitoleate (r_3971)
   ergosteryl palmitoleate -> 0.956522 ergosterol ester  (endoplasmic reticulum membrane)

637. isa ergosterol ester for ergosteryl oleate (r_3972)
   ergosteryl oleate -> ergosterol ester  (endoplasmic reticulum membrane)

638. isa fatty acid for myristate (r_3974)
   myristate -> 0.538462 fatty acid  (cytoplasm)

639. isa fatty acid for palmitate (r_3975)
   palmitate -> 0.615385 fatty acid  (cytoplasm)

640. isa fatty acid for palmitoleate (r_3976)
   palmitoleate -> 0.615385 fatty acid  (cytoplasm)

641. isa fatty acid for stearate (r_3977)
   stearate -> 0.692308 fatty acid  (cytoplasm)

642. isa fatty acid for oleate (r_3978)
   oleate -> 0.692308 fatty acid  (cytoplasm)

643. isa phosphatidyl-L-serine for PS (1-16:0, 2-16:1) (r_3979)
   phosphatidyl-L-serine (1-16:0, 2-16:1) -> 0.655172 phosphatidyl-L-serine  (endoplasmic reticulum membrane)

644. isa phosphatidyl-L-serine for PS (1-16:1, 2-16:1) (r_3980)
   phosphatidyl-L-serine (1-16:1, 2-16:1) -> 0.655172 phosphatidyl-L-serine  (endoplasmic reticulum membrane)

645. isa phosphatidyl-L-serine for PS (1-18:0, 2-16:1) (r_3981)
   phosphatidyl-L-serine (1-18:0, 2-16:1) -> 0.689655 phosphatidyl-L-serine  (endoplasmic reticulum membrane)

646. isa phosphatidyl-L-serine for PS (1-18:1, 2-16:1) (r_3982)
   phosphatidyl-L-serine (1-18:1, 2-16:1) -> 0.689655 phosphatidyl-L-serine  (endoplasmic reticulum membrane)

647. isa phosphatidyl-L-serine for PS (1-16:0, 2-18:1) (r_3983)
   phosphatidyl-L-serine (1-16:0, 2-18:1) -> 0.689655 phosphatidyl-L-serine  (endoplasmic reticulum membrane)

648. isa phosphatidyl-L-serine for PS (1-16:1, 2-18:1) (r_3984)
   phosphatidyl-L-serine (1-16:1, 2-18:1) -> 0.689655 phosphatidyl-L-serine  (endoplasmic reticulum membrane)

649. isa phosphatidyl-L-serine for PS (1-18:0, 2-18:1) (r_3985)
   phosphatidyl-L-serine (1-18:0, 2-18:1) -> 0.724138 phosphatidyl-L-serine  (endoplasmic reticulum membrane)

650. isa phosphatidyl-L-serine for PS (1-18:1, 2-18:1) (r_3986)
   phosphatidyl-L-serine (1-18:1, 2-18:1) -> 0.724138 phosphatidyl-L-serine  (endoplasmic reticulum membrane)

651. isa phosphatidylcholine for PC (1-16:0, 2-16:1) (r_3988)
   phosphatidylcholine (1-16:0, 2-16:1) -> 0.666667 phosphatidylcholine  (endoplasmic reticulum membrane)

652. isa phosphatidylcholine for PC (1-16:1, 2-16:1) (r_3989)
   phosphatidylcholine (1-16:1, 2-16:1) -> 0.666667 phosphatidylcholine  (endoplasmic reticulum membrane)

653. isa phosphatidylcholine for PC (1-18:0, 2-16:1) (r_3990)
   phosphatidylcholine (1-18:0, 2-16:1) -> 0.7 phosphatidylcholine  (endoplasmic reticulum membrane)

654. isa phosphatidylcholine for PC (1-18:1, 2-16:1) (r_3991)
   phosphatidylcholine (1-18:1, 2-16:1) -> 0.7 phosphatidylcholine  (endoplasmic reticulum membrane)

655. isa phosphatidylcholine for PC (1-16:0, 2-18:1) (r_3992)
   phosphatidylcholine (1-16:0, 2-18:1) -> 0.7 phosphatidylcholine  (endoplasmic reticulum membrane)

656. isa phosphatidylcholine for PC (1-16:1, 2-18:1) (r_3993)
   phosphatidylcholine (1-16:1, 2-18:1) -> 0.7 phosphatidylcholine  (endoplasmic reticulum membrane)

657. isa phosphatidylcholine for PC (1-18:0, 2-18:1) (r_3994)
   phosphatidylcholine (1-18:0, 2-18:1) -> 0.733333 phosphatidylcholine  (endoplasmic reticulum membrane)

658. isa phosphatidylcholine for PC (1-18:1, 2-18:1) (r_3995)
   phosphatidylcholine (1-18:1, 2-18:1) -> 0.733333 phosphatidylcholine  (endoplasmic reticulum membrane)

659. isa phosphatidylethanolamine for PE (1-16:0, 2-16:1) (r_3997)
   phosphatidylethanolamine (1-16:0, 2-16:1) -> 0.649123 phosphatidylethanolamine  (endoplasmic reticulum membrane)

660. isa phosphatidylethanolamine for PE (1-16:1, 2-16:1) (r_3998)
   phosphatidylethanolamine (1-16:1, 2-16:1) -> 0.649123 phosphatidylethanolamine  (endoplasmic reticulum membrane)

661. isa phosphatidylethanolamine for PE (1-18:0, 2-16:1) (r_3999)
   phosphatidylethanolamine (1-18:0, 2-16:1) -> 0.684211 phosphatidylethanolamine  (endoplasmic reticulum membrane)

662. isa phosphatidylethanolamine for PE (1-18:1, 2-16:1) (r_4000)
   phosphatidylethanolamine (1-18:1, 2-16:1) -> 0.684211 phosphatidylethanolamine  (endoplasmic reticulum membrane)

663. isa phosphatidylethanolamine for PE (1-16:0, 2-18:1) (r_4001)
   phosphatidylethanolamine (1-16:0, 2-18:1) -> 0.684211 phosphatidylethanolamine  (endoplasmic reticulum membrane)

664. isa phosphatidylethanolamine for PE (1-16:1, 2-18:1) (r_4002)
   phosphatidylethanolamine (1-16:1, 2-18:1) -> 0.684211 phosphatidylethanolamine  (endoplasmic reticulum membrane)

665. isa phosphatidylethanolamine for PE (1-18:0, 2-18:1) (r_4003)
   phosphatidylethanolamine (1-18:0, 2-18:1) -> 0.719298 phosphatidylethanolamine  (endoplasmic reticulum membrane)

666. isa phosphatidylethanolamine for PE (1-18:1, 2-18:1) (r_4004)
   phosphatidylethanolamine (1-18:1, 2-18:1) -> 0.719298 phosphatidylethanolamine  (endoplasmic reticulum membrane)

667. isa triglyceride for TAG (1-16:0, 2-16:1, 3-16:0) (r_4006)
   triglyceride (1-16:0, 2-16:1, 3-16:0) -> 0.62963 triglyceride  (endoplasmic reticulum membrane)

668. isa triglyceride for TAG (1-16:0, 2-18:1, 3-16:0) (r_4007)
   triglyceride (1-16:0, 2-18:1, 3-16:0) -> 0.654321 triglyceride  (endoplasmic reticulum membrane)

669. isa triglyceride for TAG (1-16:1, 2-16:1, 3-16:0) (r_4008)
   triglyceride (1-16:1, 2-16:1, 3-16:0) -> 0.62963 triglyceride  (endoplasmic reticulum membrane)

670. isa triglyceride for TAG (1-16:1, 2-18:1, 3-16:0) (r_4009)
   triglyceride (1-16:1, 2-18:1, 3-16:0) -> 0.654321 triglyceride  (endoplasmic reticulum membrane)

671. isa triglyceride for TAG (1-18:0, 2-16:1, 3-16:0) (r_4010)
   triglyceride (1-18:0, 2-16:1, 3-16:0) -> 0.654321 triglyceride  (endoplasmic reticulum membrane)

672. isa triglyceride for TAG (1-18:0, 2-18:1, 3-16:0) (r_4011)
   triglyceride (1-18:0, 2-18:1, 3-16:0) -> 0.679012 triglyceride  (endoplasmic reticulum membrane)

673. isa triglyceride for TAG (1-18:1, 2-16:1, 3-16:0) (r_4012)
   triglyceride (1-18:1, 2-16:1, 3-16:0) -> 0.654321 triglyceride  (endoplasmic reticulum membrane)

674. isa triglyceride for TAG (1-18:1, 2-18:1, 3-16:0) (r_4013)
   triglyceride (1-18:1, 2-18:1, 3-16:0) -> 0.679012 triglyceride  (endoplasmic reticulum membrane)

675. isa triglyceride for TAG (1-16:0, 2-16:1, 3-16:1) (r_4014)
   triglyceride (1-16:0, 2-16:1, 3-16:1) -> 0.62963 triglyceride  (endoplasmic reticulum membrane)

676. isa triglyceride for TAG (1-16:0, 2-18:1, 3-16:1) (r_4015)
   triglyceride (1-16:0, 2-18:1, 3-16:1) -> 0.654321 triglyceride  (endoplasmic reticulum membrane)

677. isa triglyceride for TAG (1-16:1, 2-16:1, 3-16:1) (r_4016)
   triglyceride (1-16:1, 2-16:1, 3-16:1) -> 0.62963 triglyceride  (endoplasmic reticulum membrane)

678. isa triglyceride for TAG (1-16:1, 2-18:1, 3-16:1) (r_4017)
   triglyceride (1-16:1, 2-18:1, 3-16:1) -> 0.654321 triglyceride  (endoplasmic reticulum membrane)

679. isa triglyceride for TAG (1-18:0, 2-16:1, 3-16:1) (r_4018)
   triglyceride (1-18:0, 2-16:1, 3-16:1) -> 0.654321 triglyceride  (endoplasmic reticulum membrane)

680. isa triglyceride for TAG (1-18:0, 2-18:1, 3-16:1) (r_4019)
   triglyceride (1-18:0, 2-18:1, 3-16:1) -> 0.679012 triglyceride  (endoplasmic reticulum membrane)

681. isa triglyceride for TAG (1-18:1, 2-16:1, 3-16:1) (r_4020)
   triglyceride (1-18:1, 2-16:1, 3-16:1) -> 0.654321 triglyceride  (endoplasmic reticulum membrane)

682. isa triglyceride for TAG (1-18:1, 2-18:1, 3-16:1) (r_4021)
   triglyceride (1-18:1, 2-18:1, 3-16:1) -> 0.679012 triglyceride  (endoplasmic reticulum membrane)

683. isa triglyceride for TAG (1-16:0, 2-16:1, 3-18:0) (r_4022)
   triglyceride (1-16:0, 2-16:1, 3-18:0) -> 0.654321 triglyceride  (endoplasmic reticulum membrane)

684. isa triglyceride for TAG (1-16:0, 2-18:1, 3-18:0) (r_4023)
   triglyceride (1-16:0, 2-18:1, 3-18:0) -> 0.679012 triglyceride  (endoplasmic reticulum membrane)

685. isa triglyceride for TAG (1-16:1, 2-16:1, 3-18:0) (r_4024)
   triglyceride (1-16:1, 2-16:1, 3-18:0) -> 0.654321 triglyceride  (endoplasmic reticulum membrane)

686. isa triglyceride for TAG (1-16:1, 2-18:1, 3-18:0) (r_4025)
   triglyceride (1-16:1, 2-18:1, 3-18:0) -> 0.679012 triglyceride  (endoplasmic reticulum membrane)

687. isa triglyceride for TAG (1-18:0, 2-16:1, 3-18:0) (r_4026)
   triglyceride (1-18:0, 2-16:1, 3-18:0) -> 0.679012 triglyceride  (endoplasmic reticulum membrane)

688. isa triglyceride for TAG (1-18:0, 2-18:1, 3-18:0) (r_4027)
   triglyceride (1-18:0, 2-18:1, 3-18:0) -> 0.703704 triglyceride  (endoplasmic reticulum membrane)

689. isa triglyceride for TAG (1-18:1, 2-16:1, 3-18:0) (r_4028)
   triglyceride (1-18:1, 2-16:1, 3-18:0) -> 0.679012 triglyceride  (endoplasmic reticulum membrane)

690. isa triglyceride for TAG (1-18:1, 2-18:1, 3-18:0) (r_4029)
   triglyceride (1-18:1, 2-18:1, 3-18:0) -> 0.703704 triglyceride  (endoplasmic reticulum membrane)

691. isa triglyceride for TAG (1-16:0, 2-16:1, 3-18:1) (r_4030)
   triglyceride (1-16:0, 2-16:1, 3-18:1) -> 0.654321 triglyceride  (endoplasmic reticulum membrane)

692. isa triglyceride for TAG (1-16:0, 2-18:1, 3-18:1) (r_4031)
   triglyceride (1-16:0, 2-18:1, 3-18:1) -> 0.679012 triglyceride  (endoplasmic reticulum membrane)

693. isa triglyceride for TAG (1-16:1, 2-16:1, 3-18:1) (r_4032)
   triglyceride (1-16:1, 2-16:1, 3-18:1) -> 0.654321 triglyceride  (endoplasmic reticulum membrane)

694. isa triglyceride for TAG (1-16:1, 2-18:1, 3-18:1) (r_4033)
   triglyceride (1-16:1, 2-18:1, 3-18:1) -> 0.679012 triglyceride  (endoplasmic reticulum membrane)

695. isa triglyceride for TAG (1-18:0, 2-16:1, 3-18:1) (r_4034)
   triglyceride (1-18:0, 2-16:1, 3-18:1) -> 0.679012 triglyceride  (endoplasmic reticulum membrane)

696. isa triglyceride for TAG (1-18:0, 2-18:1, 3-18:1) (r_4035)
   triglyceride (1-18:0, 2-18:1, 3-18:1) -> 0.703704 triglyceride  (endoplasmic reticulum membrane)

697. isa triglyceride for TAG (1-18:1, 2-16:1, 3-18:1) (r_4036)
   triglyceride (1-18:1, 2-16:1, 3-18:1) -> 0.679012 triglyceride  (endoplasmic reticulum membrane)

698. isa triglyceride for TAG (1-18:1, 2-18:1, 3-18:1) (r_4037)
   triglyceride (1-18:1, 2-18:1, 3-18:1) -> 0.703704 triglyceride  (endoplasmic reticulum membrane)

699. 5'-nucleotidase (AMP) (r_1613)
   AMP + H2O -> adenosine + phosphate  (cytoplasm)

700. r_0140No1
   5.05051e-05 prot_P53909 + adenosine + H+ + H2O -> ammonium + inosine  (cytoplasm)

701. r_0142No1
   1.08932e-05 prot_P47143 + adenosine + ATP -> ADP + AMP + H+  (cytoplasm)

702. 5-formethyltetrahydrofolate cyclo-ligase (r_1623)
   5-formyltetrahydrofolic acid + ATP -> 5,10-methenyl-THF + ADP + phosphate  (mitochondrion)

703. 5-formyltetrahydrofolate:10-formyltetrahydrofolate isomerase (r_1624)
   5-formyltetrahydrofolic acid + ATP + H2O -> 10-formyl-THF + ADP + H+ + phosphate  (cytoplasm)

704. bicarbonate formation (r_1664)
   carbon dioxide + H2O -> bicarbonate + H+  (mitochondrion)

705. bicarbonate formation (reversible) (r_1664_REV)
   bicarbonate + H+ -> carbon dioxide + H2O  (mitochondrion)

706. bicarbonate formation (r_1665)
   carbon dioxide + H2O -> bicarbonate + H+  (nucleus)

707. bicarbonate formation (reversible) (r_1665_REV)
   bicarbonate + H+ -> carbon dioxide + H2O  (nucleus)

708. bicarbonate formation (r_1667)
   carbon dioxide + H2O -> bicarbonate + H+  (cytoplasm)

709. bicarbonate formation (reversible) (r_1667_REV)
   bicarbonate + H+ -> carbon dioxide + H2O  (cytoplasm)

710. bicarbonate formation (r_1668)
   carbon dioxide + H2O -> bicarbonate + H+  (extracellular)

711. bicarbonate formation (reversible) (r_1668_REV)
   bicarbonate + H+ -> carbon dioxide + H2O  (extracellular)

712. CMP nucleosidase (r_1690)
   CMP + H2O -> cytosine + ribose-5-phosphate  (cytoplasm)

713. cytidylate kinase (CMP) (r_1703)
   ATP + CMP -> ADP + CDP  (cytoplasm)

714. ATP deamination (r_1722)
   ATP + H+ + H2O -> ammonium + ITP  (cytoplasm)

715. ADP deamination (r_1724)
   ADP + H+ + H2O -> ammonium + IDP  (cytoplasm)

716. r_0801No1
   1.33227e-07 prot_P36010 + ATP + IDP -> ADP + ITP  (cytoplasm)

717. FMN adenylyltransferase (r_1790)
   ATP + FMN + H+ -> diphosphate + FAD  (mitochondrion)

718. fructose-1-phosphate kinase (r_1797)
   ATP + D-fructose 1-phosphate -> ADP + D-fructose 1,6-bisphosphate + H+  (cytoplasm)

719. L-1-pyrroline-3-hydroxy-5-carboxylate spontaneous conversion to L-4-hydroxyglutamate semialdehyde (r_1871)
   1-pyrroline-3-hydroxy-5-carboxylic acid + H+ + H2O -> L-4-hydroxyglutamic semialdehyde  (mitochondrion)

720. panthetheine-phosphate adenylyltransferase (r_1997)
   ATP + H+ + pantetheine 4'-phosphate -> 3'-dephospho-CoA + diphosphate  (mitochondrion)

721. pyrimidine phosphatase (r_2030)
   5-amino-6-(5-phosphoribitylamino)uracil + H2O -> 5-amino-6-(D-ribitylamino)uracil + phosphate  (cytoplasm)

722. lysoPC acyltransferase (1-16:0, 2-16:1), mitochondrial membrane (r_2812)
   1-acylglycerophosphocholine (16:0) + palmitoleoyl-CoA -> phosphatidylcholine (1-16:0, 2-16:1) + coenzyme A  (mitochondrial membrane)

723. lysoPC acyltransferase (1-16:0, 2-18:1), mitochondrial membrane (r_2813)
   1-acylglycerophosphocholine (16:0) + oleoyl-CoA -> phosphatidylcholine (1-16:0, 2-18:1) + coenzyme A  (mitochondrial membrane)

724. lysoPC acyltransferase (1-16:1, 2-16:1), mitochondrial membrane (r_2814)
   1-acylglycerophosphocholine (16:1) + palmitoleoyl-CoA -> phosphatidylcholine (1-16:1, 2-16:1) + coenzyme A  (mitochondrial membrane)

725. lysoPC acyltransferase (1-16:1, 2-18:1), mitochondrial membrane (r_2815)
   1-acylglycerophosphocholine (16:1) + oleoyl-CoA -> phosphatidylcholine (1-16:1, 2-18:1) + coenzyme A  (mitochondrial membrane)

726. lysoPC acyltransferase (1-18:0, 2-16:1), mitochondrial membrane (r_2816)
   1-acylglycerophosphocholine (18:0) + palmitoleoyl-CoA -> phosphatidylcholine (1-18:0, 2-16:1) + coenzyme A  (mitochondrial membrane)

727. lysoPC acyltransferase (1-18:0, 2-18:1), mitochondrial membrane (r_2817)
   1-acylglycerophosphocholine (18:0) + oleoyl-CoA -> phosphatidylcholine (1-18:0, 2-18:1) + coenzyme A  (mitochondrial membrane)

728. lysoPC acyltransferase (1-18:1, 2-16:1), mitochondrial membrane (r_2818)
   1-acylglycerophosphocholine (18:1) + palmitoleoyl-CoA -> phosphatidylcholine (1-18:1, 2-16:1) + coenzyme A  (mitochondrial membrane)

729. lysoPC acyltransferase (1-18:1, 2-18:1), mitochondrial membrane (r_2819)
   1-acylglycerophosphocholine (18:1) + oleoyl-CoA -> phosphatidylcholine (1-18:1, 2-18:1) + coenzyme A  (mitochondrial membrane)

730. r_0020No1
   2.27687e-06 prot_P14843 + D-erythrose 4-phosphate + H2O + phosphoenolpyruvate -> 7-phospho-2-dehydro-3-deoxy-D-arabino-heptonic acid + phosphate  (mitochondrion)

731. arm_r_0033
   3',5'-cyclic AMP + H2O -> pmet_r_0033  (cytoplasm)

732. r_0096No1
   1.51791e-05 prot_P06168 + 2-acetyllactic acid + H+ + NADPH -> (R)-2,3-dihydroxy-3-methylbutanoate + NADP(+)  (mitochondrion)

733. arm_r_0178
   H2O + indol-3-ylacetaldehyde + NADP(+) -> pmet_r_0178  (mitochondrion)

734. arm_r_0164
   D-glyceraldehyde + H+ + NADPH -> pmet_r_0164  (cytoplasm)

735. r_0164No1
   pmet_r_0164 + 8.57339e-10 prot_Q12458 -> glycerol + NADP(+)  (cytoplasm)

736. r_0164No2
   pmet_r_0164 + 8.57339e-10 prot_P38715 -> glycerol + NADP(+)  (cytoplasm)

737. arm_r_0166
   2-methylbutanal + H+ + NADH -> pmet_r_0166  (cytoplasm)

738. r_0166No1
   pmet_r_0166 + 1.68759e-07 prot_P38113 -> 2-methylbutanol + NAD  (cytoplasm)

739. r_0166No2
   pmet_r_0166 + 2.45821e-06 prot_P32771 -> 2-methylbutanol + NAD  (cytoplasm)

740. r_0166No3
   pmet_r_0166 + 3.08642e-07 prot_P00330 -> 2-methylbutanol + NAD  (cytoplasm)

741. arm_r_0168
   2-methylbutanal + H+ + NADPH -> pmet_r_0168  (cytoplasm)

742. r_0168No1
   pmet_r_0168 + 5.34188e-06 prot_P25377 -> 2-methylbutanol + NADP(+)  (cytoplasm)

743. r_0168No2
   pmet_r_0168 + 2.45821e-06 prot_Q12458 -> 2-methylbutanol + NADP(+)  (cytoplasm)

744. arm_r_0179
   3-methylbutanal + H+ + NADH -> pmet_r_0179  (cytoplasm)

745. r_0179No1
   pmet_r_0179 + 1.68759e-07 prot_P38113 -> isoamylol + NAD  (cytoplasm)

746. r_0179No2
   pmet_r_0179 + 2.89926e-08 prot_P32771 -> isoamylol + NAD  (cytoplasm)

747. r_0179No3
   pmet_r_0179 + 3.08642e-07 prot_P00330 -> isoamylol + NAD  (cytoplasm)

748. arm_r_0181
   3-methylbutanal + H+ + NADPH -> pmet_r_0181  (cytoplasm)

749. r_0181No1
   pmet_r_0181 + 2.89926e-08 prot_P25377 -> isoamylol + NADP(+)  (cytoplasm)

750. arm_r_0184
   H+ + isobutyraldehyde + NADPH -> pmet_r_0184  (cytoplasm)

751. r_0184No1
   pmet_r_0184 + 5.34188e-06 prot_P25377 -> isobutanol + NADP(+)  (cytoplasm)

752. arm_r_0187
   H+ + indol-3-ylacetaldehyde + NADH -> pmet_r_0187  (mitochondrion)

753. arm_r_0533
   ATP + D-fructose -> pmet_r_0533  (cytoplasm)

754. r_0533No1
   pmet_r_0533 + 1.01379e-06 prot_P04806 -> ADP + D-fructose 6-phosphate + H+  (cytoplasm)

755. r_0533No2
   pmet_r_0533 + 2.19241e-06 prot_P04807 -> ADP + D-fructose 6-phosphate + H+  (cytoplasm)

756. arm_r_0535
   ATP + D-mannose -> pmet_r_0535  (cytoplasm)

757. r_0535No1
   pmet_r_0535 + 1.01379e-06 prot_P04806 -> ADP + D-mannose 6-phosphate + H+  (cytoplasm)

758. r_0535No2
   pmet_r_0535 + 2.19241e-06 prot_P04807 -> ADP + D-mannose 6-phosphate + H+  (cytoplasm)

759. r_0669No1
   3.54761e-06 prot_P06168 + (S)-2-acetyl-2-hydroxybutanoate + H+ + NADPH -> (2R,3R)-2,3-dihydroxy-3-methylpentanoate + NADP(+)  (mitochondrion)

760. arm_r_0765
   ATP + NAD -> pmet_r_0765  (cytoplasm)

761. r_0765No1
   pmet_r_0765 + 0.000330688 prot_P32622 -> ADP + H+ + NADP(+)  (cytoplasm)

762. r_0765No2
   pmet_r_0765 + 6.96185e-07 prot_P21373 -> ADP + H+ + NADP(+)  (cytoplasm)

763. arm_r_0771
   ATP + NADH -> pmet_r_0771  (cytoplasm)

764. r_0771No1
   pmet_r_0771 + 1.72533e-05 prot_P32622 -> ADP + H+ + NADPH  (cytoplasm)

765. r_0771No2
   pmet_r_0771 + 6.96185e-07 prot_P21373 -> ADP + H+ + NADPH  (cytoplasm)

766. arm_r_1051
   alpha,alpha-trehalose 6-phosphate + H2O -> pmet_r_1051  (cytoplasm)

767. arm_r_3184
   H2O + 1-phosphatidyl-1D-myo-inositol 3,5-bisphosphate (1-16:0, 2-16:1) -> pmet_r_3184  (cytoplasm)

768. r_3184No1
   pmet_r_3184 + 2.52525e-05 prot_P50942 -> phosphate + 1-phosphatidyl-1D-myo-inositol 3-phosphate (1-16:0, 2-16:1)  (cytoplasm)

769. arm_r_3120
   H2O + 1-phosphatidyl-1D-myo-inositol 3-phosphate (1-16:0, 2-16:1) -> pmet_r_3120  (cytoplasm)

770. r_3120No1
   pmet_r_3120 + 3.33467e-07 prot_P47147 -> phosphate + 1-phosphatidyl-1D-myo-inositol (1-16:0, 2-16:1)  (cytoplasm)

771. isa 1-phosphatidyl-1D-myo-inositol for PI (1-16:0, 2-16:1) (r_3963)
   1-phosphatidyl-1D-myo-inositol (1-16:0, 2-16:1) -> 0.672131 1-phosphatidyl-1D-myo-inositol  (cytoplasm)

772. r_3120No2
   pmet_r_3120 + 2.52525e-05 prot_P50942 -> phosphate + 1-phosphatidyl-1D-myo-inositol (1-16:0, 2-16:1)  (cytoplasm)

773. r_3120No3
   pmet_r_3120 + 2.52525e-05 prot_Q12271 -> phosphate + 1-phosphatidyl-1D-myo-inositol (1-16:0, 2-16:1)  (cytoplasm)

774. r_3184No2
   pmet_r_3184 + 2.52525e-05 prot_Q12271 -> phosphate + 1-phosphatidyl-1D-myo-inositol 3-phosphate (1-16:0, 2-16:1)  (cytoplasm)

775. arm_r_3185
   H2O + 1-phosphatidyl-1D-myo-inositol 3,5-bisphosphate (1-16:1, 2-16:1) -> pmet_r_3185  (cytoplasm)

776. r_3185No1
   pmet_r_3185 + 2.52525e-05 prot_P50942 -> phosphate + 1-phosphatidyl-1D-myo-inositol 3-phosphate (1-16:1, 2-16:1)  (cytoplasm)

777. arm_r_3121
   H2O + 1-phosphatidyl-1D-myo-inositol 3-phosphate (1-16:1, 2-16:1) -> pmet_r_3121  (cytoplasm)

778. r_3121No1
   pmet_r_3121 + 3.33467e-07 prot_P47147 -> phosphate + 1-phosphatidyl-1D-myo-inositol (1-16:1, 2-16:1)  (cytoplasm)

779. isa 1-phosphatidyl-1D-myo-inositol for PI (1-16:1, 2-16:1) (r_3964)
   1-phosphatidyl-1D-myo-inositol (1-16:1, 2-16:1) -> 0.672131 1-phosphatidyl-1D-myo-inositol  (cytoplasm)

780. r_3121No2
   pmet_r_3121 + 2.52525e-05 prot_P50942 -> phosphate + 1-phosphatidyl-1D-myo-inositol (1-16:1, 2-16:1)  (cytoplasm)

781. r_3121No3
   pmet_r_3121 + 2.52525e-05 prot_Q12271 -> phosphate + 1-phosphatidyl-1D-myo-inositol (1-16:1, 2-16:1)  (cytoplasm)

782. r_3185No2
   pmet_r_3185 + 2.52525e-05 prot_Q12271 -> phosphate + 1-phosphatidyl-1D-myo-inositol 3-phosphate (1-16:1, 2-16:1)  (cytoplasm)

783. arm_r_3186
   H2O + 1-phosphatidyl-1D-myo-inositol 3,5-bisphosphate (1-18:0, 2-16:1) -> pmet_r_3186  (cytoplasm)

784. r_3186No1
   pmet_r_3186 + 2.52525e-05 prot_P50942 -> phosphate + 1-phosphatidyl-1D-myo-inositol 3-phosphate (1-18:0, 2-16:1)  (cytoplasm)

785. arm_r_3122
   H2O + 1-phosphatidyl-1D-myo-inositol 3-phosphate (1-18:0, 2-16:1) -> pmet_r_3122  (cytoplasm)

786. r_3122No1
   pmet_r_3122 + 3.33467e-07 prot_P47147 -> phosphate + 1-phosphatidyl-1D-myo-inositol (1-18:0, 2-16:1)  (cytoplasm)

787. isa 1-phosphatidyl-1D-myo-inositol for PI (1-18:0, 2-16:1) (r_3965)
   1-phosphatidyl-1D-myo-inositol (1-18:0, 2-16:1) -> 0.704918 1-phosphatidyl-1D-myo-inositol  (cytoplasm)

788. r_3122No2
   pmet_r_3122 + 2.52525e-05 prot_P50942 -> phosphate + 1-phosphatidyl-1D-myo-inositol (1-18:0, 2-16:1)  (cytoplasm)

789. r_3122No3
   pmet_r_3122 + 2.52525e-05 prot_Q12271 -> phosphate + 1-phosphatidyl-1D-myo-inositol (1-18:0, 2-16:1)  (cytoplasm)

790. r_3186No2
   pmet_r_3186 + 2.52525e-05 prot_Q12271 -> phosphate + 1-phosphatidyl-1D-myo-inositol 3-phosphate (1-18:0, 2-16:1)  (cytoplasm)

791. arm_r_3187
   H2O + 1-phosphatidyl-1D-myo-inositol 3,5-bisphosphate (1-18:1, 2-16:1) -> pmet_r_3187  (cytoplasm)

792. r_3187No1
   pmet_r_3187 + 2.52525e-05 prot_P50942 -> phosphate + 1-phosphatidyl-1D-myo-inositol 3-phosphate (1-18:1, 2-16:1)  (cytoplasm)

793. arm_r_3123
   H2O + 1-phosphatidyl-1D-myo-inositol 3-phosphate (1-18:1, 2-16:1) -> pmet_r_3123  (cytoplasm)

794. r_3123No1
   pmet_r_3123 + 3.33467e-07 prot_P47147 -> phosphate + 1-phosphatidyl-1D-myo-inositol (1-18:1, 2-16:1)  (cytoplasm)

795. isa 1-phosphatidyl-1D-myo-inositol for PI (1-18:1, 2-16:1) (r_3966)
   1-phosphatidyl-1D-myo-inositol (1-18:1, 2-16:1) -> 0.704918 1-phosphatidyl-1D-myo-inositol  (cytoplasm)

796. r_3123No2
   pmet_r_3123 + 2.52525e-05 prot_P50942 -> phosphate + 1-phosphatidyl-1D-myo-inositol (1-18:1, 2-16:1)  (cytoplasm)

797. r_3123No3
   pmet_r_3123 + 2.52525e-05 prot_Q12271 -> phosphate + 1-phosphatidyl-1D-myo-inositol (1-18:1, 2-16:1)  (cytoplasm)

798. r_3187No2
   pmet_r_3187 + 2.52525e-05 prot_Q12271 -> phosphate + 1-phosphatidyl-1D-myo-inositol 3-phosphate (1-18:1, 2-16:1)  (cytoplasm)

799. arm_r_3188
   H2O + 1-phosphatidyl-1D-myo-inositol 3,5-bisphosphate (1-16:0, 2-18:1) -> pmet_r_3188  (cytoplasm)

800. r_3188No1
   pmet_r_3188 + 2.52525e-05 prot_P50942 -> phosphate + 1-phosphatidyl-1D-myo-inositol 3-phosphate (1-16:0, 2-18:1)  (cytoplasm)

801. arm_r_3124
   H2O + 1-phosphatidyl-1D-myo-inositol 3-phosphate (1-16:0, 2-18:1) -> pmet_r_3124  (cytoplasm)

802. r_3124No1
   pmet_r_3124 + 3.33467e-07 prot_P47147 -> phosphate + 1-phosphatidyl-1D-myo-inositol (1-16:0, 2-18:1)  (cytoplasm)

803. isa 1-phosphatidyl-1D-myo-inositol for PI (1-16:0, 2-18:1) (r_3967)
   1-phosphatidyl-1D-myo-inositol (1-16:0, 2-18:1) -> 0.704918 1-phosphatidyl-1D-myo-inositol  (cytoplasm)

804. r_3124No2
   pmet_r_3124 + 2.52525e-05 prot_P50942 -> phosphate + 1-phosphatidyl-1D-myo-inositol (1-16:0, 2-18:1)  (cytoplasm)

805. r_3124No3
   pmet_r_3124 + 2.52525e-05 prot_Q12271 -> phosphate + 1-phosphatidyl-1D-myo-inositol (1-16:0, 2-18:1)  (cytoplasm)

806. r_3188No2
   pmet_r_3188 + 2.52525e-05 prot_Q12271 -> phosphate + 1-phosphatidyl-1D-myo-inositol 3-phosphate (1-16:0, 2-18:1)  (cytoplasm)

807. arm_r_3189
   H2O + 1-phosphatidyl-1D-myo-inositol 3,5-bisphosphate (1-16:1, 2-18:1) -> pmet_r_3189  (cytoplasm)

808. r_3189No1
   pmet_r_3189 + 2.52525e-05 prot_P50942 -> phosphate + 1-phosphatidyl-1D-myo-inositol 3-phosphate (1-16:1, 2-18:1)  (cytoplasm)

809. arm_r_3125
   H2O + 1-phosphatidyl-1D-myo-inositol 3-phosphate (1-16:1, 2-18:1) -> pmet_r_3125  (cytoplasm)

810. r_3125No1
   pmet_r_3125 + 3.33467e-07 prot_P47147 -> phosphate + 1-phosphatidyl-1D-myo-inositol (1-16:1, 2-18:1)  (cytoplasm)

811. isa 1-phosphatidyl-1D-myo-inositol for PI (1-16:1, 2-18:1) (r_3968)
   1-phosphatidyl-1D-myo-inositol (1-16:1, 2-18:1) -> 0.704918 1-phosphatidyl-1D-myo-inositol  (cytoplasm)

812. r_3125No2
   pmet_r_3125 + 2.52525e-05 prot_P50942 -> phosphate + 1-phosphatidyl-1D-myo-inositol (1-16:1, 2-18:1)  (cytoplasm)

813. r_3125No3
   pmet_r_3125 + 2.52525e-05 prot_Q12271 -> phosphate + 1-phosphatidyl-1D-myo-inositol (1-16:1, 2-18:1)  (cytoplasm)

814. r_3189No2
   pmet_r_3189 + 2.52525e-05 prot_Q12271 -> phosphate + 1-phosphatidyl-1D-myo-inositol 3-phosphate (1-16:1, 2-18:1)  (cytoplasm)

815. arm_r_3190
   H2O + 1-phosphatidyl-1D-myo-inositol 3,5-bisphosphate (1-18:0, 2-18:1) -> pmet_r_3190  (cytoplasm)

816. r_3190No1
   pmet_r_3190 + 2.52525e-05 prot_P50942 -> phosphate + 1-phosphatidyl-1D-myo-inositol 3-phosphate (1-18:0, 2-18:1)  (cytoplasm)

817. arm_r_3126
   H2O + 1-phosphatidyl-1D-myo-inositol 3-phosphate (1-18:0, 2-18:1) -> pmet_r_3126  (cytoplasm)

818. r_3126No1
   pmet_r_3126 + 3.33467e-07 prot_P47147 -> phosphate + 1-phosphatidyl-1D-myo-inositol (1-18:0, 2-18:1)  (cytoplasm)

819. isa 1-phosphatidyl-1D-myo-inositol for PI (1-18:0, 2-18:1) (r_3969)
   1-phosphatidyl-1D-myo-inositol (1-18:0, 2-18:1) -> 0.737705 1-phosphatidyl-1D-myo-inositol  (cytoplasm)

820. r_3126No2
   pmet_r_3126 + 2.52525e-05 prot_P50942 -> phosphate + 1-phosphatidyl-1D-myo-inositol (1-18:0, 2-18:1)  (cytoplasm)

821. r_3126No3
   pmet_r_3126 + 2.52525e-05 prot_Q12271 -> phosphate + 1-phosphatidyl-1D-myo-inositol (1-18:0, 2-18:1)  (cytoplasm)

822. r_3190No2
   pmet_r_3190 + 2.52525e-05 prot_Q12271 -> phosphate + 1-phosphatidyl-1D-myo-inositol 3-phosphate (1-18:0, 2-18:1)  (cytoplasm)

823. arm_r_3191
   H2O + 1-phosphatidyl-1D-myo-inositol 3,5-bisphosphate (1-18:1, 2-18:1) -> pmet_r_3191  (cytoplasm)

824. r_3191No1
   pmet_r_3191 + 2.52525e-05 prot_P50942 -> phosphate + 1-phosphatidyl-1D-myo-inositol 3-phosphate (1-18:1, 2-18:1)  (cytoplasm)

825. arm_r_3127
   H2O + 1-phosphatidyl-1D-myo-inositol 3-phosphate (1-18:1, 2-18:1) -> pmet_r_3127  (cytoplasm)

826. r_3127No1
   pmet_r_3127 + 3.33467e-07 prot_P47147 -> phosphate + 1-phosphatidyl-1D-myo-inositol (1-18:1, 2-18:1)  (cytoplasm)

827. isa 1-phosphatidyl-1D-myo-inositol for PI (1-18:1, 2-18:1) (r_3970)
   1-phosphatidyl-1D-myo-inositol (1-18:1, 2-18:1) -> 0.737705 1-phosphatidyl-1D-myo-inositol  (cytoplasm)

828. r_3127No2
   pmet_r_3127 + 2.52525e-05 prot_P50942 -> phosphate + 1-phosphatidyl-1D-myo-inositol (1-18:1, 2-18:1)  (cytoplasm)

829. r_3127No3
   pmet_r_3127 + 2.52525e-05 prot_Q12271 -> phosphate + 1-phosphatidyl-1D-myo-inositol (1-18:1, 2-18:1)  (cytoplasm)

830. r_3191No2
   pmet_r_3191 + 2.52525e-05 prot_Q12271 -> phosphate + 1-phosphatidyl-1D-myo-inositol 3-phosphate (1-18:1, 2-18:1)  (cytoplasm)

831. arm_r_3200
   H2O + 1-phosphatidyl-1D-myo-inositol 4,5-bisphosphate (1-16:0, 2-16:1) -> pmet_r_3200  (cytoplasm)

832. r_3200No1
   pmet_r_3200 + 2.52525e-05 prot_P40559 -> phosphate + 1-phosphatidyl-1D-myo-inositol 4-phosphate (1-16:0, 2-16:1)  (cytoplasm)

833. arm_r_3152
   H2O + 1-phosphatidyl-1D-myo-inositol 4-phosphate (1-16:0, 2-16:1) -> pmet_r_3152  (cytoplasm)

834. r_3152No1
   pmet_r_3152 + 2.52525e-05 prot_P50942 -> phosphate + 1-phosphatidyl-1D-myo-inositol (1-16:0, 2-16:1)  (cytoplasm)

835. r_3152No2
   pmet_r_3152 + 2.52525e-05 prot_Q12271 -> phosphate + 1-phosphatidyl-1D-myo-inositol (1-16:0, 2-16:1)  (cytoplasm)

836. r_3200No2
   pmet_r_3200 + 2.52525e-05 prot_P50942 -> phosphate + 1-phosphatidyl-1D-myo-inositol 4-phosphate (1-16:0, 2-16:1)  (cytoplasm)

837. r_3200No3
   pmet_r_3200 + 2.52525e-05 prot_Q12271 -> phosphate + 1-phosphatidyl-1D-myo-inositol 4-phosphate (1-16:0, 2-16:1)  (cytoplasm)

838. arm_r_3201
   H2O + 1-phosphatidyl-1D-myo-inositol 4,5-bisphosphate (1-16:1, 2-16:1) -> pmet_r_3201  (cytoplasm)

839. r_3201No1
   pmet_r_3201 + 2.52525e-05 prot_P40559 -> phosphate + 1-phosphatidyl-1D-myo-inositol 4-phosphate (1-16:1, 2-16:1)  (cytoplasm)

840. arm_r_3153
   H2O + 1-phosphatidyl-1D-myo-inositol 4-phosphate (1-16:1, 2-16:1) -> pmet_r_3153  (cytoplasm)

841. r_3153No1
   pmet_r_3153 + 2.52525e-05 prot_P50942 -> phosphate + 1-phosphatidyl-1D-myo-inositol (1-16:1, 2-16:1)  (cytoplasm)

842. r_3153No2
   pmet_r_3153 + 2.52525e-05 prot_Q12271 -> phosphate + 1-phosphatidyl-1D-myo-inositol (1-16:1, 2-16:1)  (cytoplasm)

843. r_3201No2
   pmet_r_3201 + 2.52525e-05 prot_P50942 -> phosphate + 1-phosphatidyl-1D-myo-inositol 4-phosphate (1-16:1, 2-16:1)  (cytoplasm)

844. r_3201No3
   pmet_r_3201 + 2.52525e-05 prot_Q12271 -> phosphate + 1-phosphatidyl-1D-myo-inositol 4-phosphate (1-16:1, 2-16:1)  (cytoplasm)

845. arm_r_3202
   H2O + 1-phosphatidyl-1D-myo-inositol 4,5-bisphosphate (1-18:0, 2-16:1) -> pmet_r_3202  (cytoplasm)

846. r_3202No1
   pmet_r_3202 + 2.52525e-05 prot_P40559 -> phosphate + 1-phosphatidyl-1D-myo-inositol 4-phosphate (1-18:0, 2-16:1)  (cytoplasm)

847. arm_r_3154
   H2O + 1-phosphatidyl-1D-myo-inositol 4-phosphate (1-18:0, 2-16:1) -> pmet_r_3154  (cytoplasm)

848. r_3154No1
   pmet_r_3154 + 2.52525e-05 prot_P50942 -> phosphate + 1-phosphatidyl-1D-myo-inositol (1-18:0, 2-16:1)  (cytoplasm)

849. r_3154No2
   pmet_r_3154 + 2.52525e-05 prot_Q12271 -> phosphate + 1-phosphatidyl-1D-myo-inositol (1-18:0, 2-16:1)  (cytoplasm)

850. r_3202No2
   pmet_r_3202 + 2.52525e-05 prot_P50942 -> phosphate + 1-phosphatidyl-1D-myo-inositol 4-phosphate (1-18:0, 2-16:1)  (cytoplasm)

851. r_3202No3
   pmet_r_3202 + 2.52525e-05 prot_Q12271 -> phosphate + 1-phosphatidyl-1D-myo-inositol 4-phosphate (1-18:0, 2-16:1)  (cytoplasm)

852. arm_r_3203
   H2O + 1-phosphatidyl-1D-myo-inositol 4,5-bisphosphate (1-18:1, 2-16:1) -> pmet_r_3203  (cytoplasm)

853. r_3203No1
   pmet_r_3203 + 2.52525e-05 prot_P40559 -> phosphate + 1-phosphatidyl-1D-myo-inositol 4-phosphate (1-18:1, 2-16:1)  (cytoplasm)

854. arm_r_3155
   H2O + 1-phosphatidyl-1D-myo-inositol 4-phosphate (1-18:1, 2-16:1) -> pmet_r_3155  (cytoplasm)

855. r_3155No1
   pmet_r_3155 + 2.52525e-05 prot_P50942 -> phosphate + 1-phosphatidyl-1D-myo-inositol (1-18:1, 2-16:1)  (cytoplasm)

856. r_3155No2
   pmet_r_3155 + 2.52525e-05 prot_Q12271 -> phosphate + 1-phosphatidyl-1D-myo-inositol (1-18:1, 2-16:1)  (cytoplasm)

857. r_3203No2
   pmet_r_3203 + 2.52525e-05 prot_P50942 -> phosphate + 1-phosphatidyl-1D-myo-inositol 4-phosphate (1-18:1, 2-16:1)  (cytoplasm)

858. r_3203No3
   pmet_r_3203 + 2.52525e-05 prot_Q12271 -> phosphate + 1-phosphatidyl-1D-myo-inositol 4-phosphate (1-18:1, 2-16:1)  (cytoplasm)

859. arm_r_3204
   H2O + 1-phosphatidyl-1D-myo-inositol 4,5-bisphosphate (1-16:0, 2-18:1) -> pmet_r_3204  (cytoplasm)

860. r_3204No1
   pmet_r_3204 + 2.52525e-05 prot_P40559 -> phosphate + 1-phosphatidyl-1D-myo-inositol 4-phosphate (1-16:0, 2-18:1)  (cytoplasm)

861. arm_r_3156
   H2O + 1-phosphatidyl-1D-myo-inositol 4-phosphate (1-16:0, 2-18:1) -> pmet_r_3156  (cytoplasm)

862. r_3156No1
   pmet_r_3156 + 2.52525e-05 prot_P50942 -> phosphate + 1-phosphatidyl-1D-myo-inositol (1-16:0, 2-18:1)  (cytoplasm)

863. r_3156No2
   pmet_r_3156 + 2.52525e-05 prot_Q12271 -> phosphate + 1-phosphatidyl-1D-myo-inositol (1-16:0, 2-18:1)  (cytoplasm)

864. r_3204No2
   pmet_r_3204 + 2.52525e-05 prot_P50942 -> phosphate + 1-phosphatidyl-1D-myo-inositol 4-phosphate (1-16:0, 2-18:1)  (cytoplasm)

865. r_3204No3
   pmet_r_3204 + 2.52525e-05 prot_Q12271 -> phosphate + 1-phosphatidyl-1D-myo-inositol 4-phosphate (1-16:0, 2-18:1)  (cytoplasm)

866. arm_r_3205
   H2O + 1-phosphatidyl-1D-myo-inositol 4,5-bisphosphate (1-16:1, 2-18:1) -> pmet_r_3205  (cytoplasm)

867. r_3205No1
   pmet_r_3205 + 2.52525e-05 prot_P40559 -> phosphate + 1-phosphatidyl-1D-myo-inositol 4-phosphate (1-16:1, 2-18:1)  (cytoplasm)

868. arm_r_3157
   H2O + 1-phosphatidyl-1D-myo-inositol 4-phosphate (1-16:1, 2-18:1) -> pmet_r_3157  (cytoplasm)

869. r_3157No1
   pmet_r_3157 + 2.52525e-05 prot_P50942 -> phosphate + 1-phosphatidyl-1D-myo-inositol (1-16:1, 2-18:1)  (cytoplasm)

870. r_3157No2
   pmet_r_3157 + 2.52525e-05 prot_Q12271 -> phosphate + 1-phosphatidyl-1D-myo-inositol (1-16:1, 2-18:1)  (cytoplasm)

871. r_3205No2
   pmet_r_3205 + 2.52525e-05 prot_P50942 -> phosphate + 1-phosphatidyl-1D-myo-inositol 4-phosphate (1-16:1, 2-18:1)  (cytoplasm)

872. r_3205No3
   pmet_r_3205 + 2.52525e-05 prot_Q12271 -> phosphate + 1-phosphatidyl-1D-myo-inositol 4-phosphate (1-16:1, 2-18:1)  (cytoplasm)

873. arm_r_3206
   H2O + 1-phosphatidyl-1D-myo-inositol 4,5-bisphosphate (1-18:0, 2-18:1) -> pmet_r_3206  (cytoplasm)

874. r_3206No1
   pmet_r_3206 + 2.52525e-05 prot_P40559 -> phosphate + 1-phosphatidyl-1D-myo-inositol 4-phosphate (1-18:0, 2-18:1)  (cytoplasm)

875. arm_r_3158
   H2O + 1-phosphatidyl-1D-myo-inositol 4-phosphate (1-18:0, 2-18:1) -> pmet_r_3158  (cytoplasm)

876. r_3158No1
   pmet_r_3158 + 2.52525e-05 prot_P50942 -> phosphate + 1-phosphatidyl-1D-myo-inositol (1-18:0, 2-18:1)  (cytoplasm)

877. r_3158No2
   pmet_r_3158 + 2.52525e-05 prot_Q12271 -> phosphate + 1-phosphatidyl-1D-myo-inositol (1-18:0, 2-18:1)  (cytoplasm)

878. r_3206No2
   pmet_r_3206 + 2.52525e-05 prot_P50942 -> phosphate + 1-phosphatidyl-1D-myo-inositol 4-phosphate (1-18:0, 2-18:1)  (cytoplasm)

879. r_3206No3
   pmet_r_3206 + 2.52525e-05 prot_Q12271 -> phosphate + 1-phosphatidyl-1D-myo-inositol 4-phosphate (1-18:0, 2-18:1)  (cytoplasm)

880. arm_r_3207
   H2O + 1-phosphatidyl-1D-myo-inositol 4,5-bisphosphate (1-18:1, 2-18:1) -> pmet_r_3207  (cytoplasm)

881. r_3207No1
   pmet_r_3207 + 2.52525e-05 prot_P40559 -> phosphate + 1-phosphatidyl-1D-myo-inositol 4-phosphate (1-18:1, 2-18:1)  (cytoplasm)

882. arm_r_3159
   H2O + 1-phosphatidyl-1D-myo-inositol 4-phosphate (1-18:1, 2-18:1) -> pmet_r_3159  (cytoplasm)

883. r_3159No1
   pmet_r_3159 + 2.52525e-05 prot_P50942 -> phosphate + 1-phosphatidyl-1D-myo-inositol (1-18:1, 2-18:1)  (cytoplasm)

884. r_3159No2
   pmet_r_3159 + 2.52525e-05 prot_Q12271 -> phosphate + 1-phosphatidyl-1D-myo-inositol (1-18:1, 2-18:1)  (cytoplasm)

885. r_3207No2
   pmet_r_3207 + 2.52525e-05 prot_P50942 -> phosphate + 1-phosphatidyl-1D-myo-inositol 4-phosphate (1-18:1, 2-18:1)  (cytoplasm)

886. r_3207No3
   pmet_r_3207 + 2.52525e-05 prot_Q12271 -> phosphate + 1-phosphatidyl-1D-myo-inositol 4-phosphate (1-18:1, 2-18:1)  (cytoplasm)

887. arm_r_0073_REV
   2 H+ + myo-inositol hexakisphosphate + phosphate -> pmet_r_0073_REV  (cytoplasm)

888. arm_r_0092_REV
   2 H+ + myo-inositol hexakisphosphate + phosphate -> pmet_r_0092_REV  (cytoplasm)